# Cysteine and methionine metabolism - Staphylococcus aureus subsp. aureus ST398 (MRSA)
KEGG pathway sug00270
Organism: Staphylococcus aureus subsp. aureus ST398 (MRSA) (Prokaryotes > Bacteria > Bacilli > Staphylococcus)
Derived from the reference map by orthology, which does not show that the pathway is active here.
Class: Metabolism > Amino acid metabolism

Methionine biosynthesis, aspartate => homoserine => methionine (module M00017, complete in this genome)
(1) L-Aspartate => 4-Phospho-L-aspartate. ATP + L-Aspartate <=> ADP + 4-Phospho-L-aspartate (R00480, EC 2.7.2.4). Catalysed by aspartate kinase: SAPIG1329, SAPIG1394.
(2) 4-Phospho-L-aspartate => L-Aspartate 4-semialdehyde. L-Aspartate 4-semialdehyde + Orthophosphate + NADP+ <=> 4-Phospho-L-aspartate + NADPH + H+ (R02291, EC 1.2.1.11). Catalysed by aspartate-semialdehyde dehydrogenase: asd (SAPIG1395).
(3) L-Aspartate 4-semialdehyde <=> L-Homoserine. L-Homoserine + NAD+ <=> L-Aspartate 4-semialdehyde + NADH + H+ (R01773, EC 1.1.1.3). Catalysed by homoserine dehydrogenase: SAPIG1330. Alternatively: L-Homoserine + NADP+ <=> L-Aspartate 4-semialdehyde + NADPH + H+ (R01775, EC 1.1.1.3). Catalysed by homoserine dehydrogenase: SAPIG1330.
(4) L-Homoserine <=> O-Succinyl-L-homoserine. Succinyl-CoA + L-Homoserine <=> CoA + O-Succinyl-L-homoserine (R01777, EC 2.3.1.46). Catalysed by homoserine O-acetyltransferase/O-succinyltransferase: SAPIG0012.
(5) O-Succinyl-L-homoserine => L-Cystathionine. O-Succinyl-L-homoserine + L-Cysteine <=> L-Cystathionine + Succinate (R03260, EC 2.5.1.48). Catalysed by cystathionine gamma-synthase: SAPIG0439.
(6) From the product of step 3: L-Homoserine => O-Phospho-L-homoserine. ATP + L-Homoserine <=> ADP + O-Phospho-L-homoserine (R01771, EC 2.7.1.39). Catalysed by homoserine kinase: thrB (SAPIG1332).
(7) O-Phospho-L-homoserine => L-Cystathionine. Reaction R13363. No gene is listed for this step.
(8) L-Cystathionine => L-Homocysteine. L-Cystathionine + H2O <=> L-Homocysteine + Ammonia + Pyruvate (R01286, EC 4.4.1.13). Catalysed by cysteine-S-conjugate beta-lyase: SAPIG0438.
(9) L-Homocysteine => L-Methionine. 5-Methyltetrahydrofolate + L-Homocysteine <=> Tetrahydrofolate + L-Methionine (R00946, EC 2.1.1.13). Catalysed by methionine synthase / methylenetetrahydrofolate reductase (NADH): SAPIG0437. Alternatively: 5-Methyltetrahydropteroyltri-L-glutamate + L-Homocysteine <=> Tetrahydropteroyltri-L-glutamate + L-Methionine (R04405, EC 2.1.1.14). Catalysed by 5-methyltetrahydropteroyltriglutamate--homocysteine methyltransferase: metE (SAPIG0436).

Cysteine biosynthesis, serine => cysteine (module M00021, complete in this genome)
(1) L-Serine <=> O-Acetyl-L-serine. L-Serine + Acetyl-CoA <=> O-Acetyl-L-serine + CoA (R00586, EC 2.3.1.30). Catalysed by serine O-acetyltransferase: cysE (SAPIG0604).
(2) O-Acetyl-L-serine + Hydrogen sulfide => L-Cysteine. O-Acetyl-L-serine + Hydrogen sulfide <=> L-Cysteine + Acetate (R00897, EC 2.5.1.47). Catalysed by cysteine synthase: cysK (SAPIG0579).

Cysteine biosynthesis, methionine => cysteine (module M00609, partly present)
(1) L-Methionine => S-Adenosyl-L-methionine. Orthophosphate + Diphosphate + S-Adenosyl-L-methionine <=> ATP + L-Methionine + H2O (R00177, EC 2.5.1.6). Catalysed by S-adenosylmethionine synthetase: metK (SAPIG1838).
(2) S-Adenosyl-L-methionine => S-Adenosyl-L-homocysteine. Reaction R10404. No gene is listed for this step.
(3) S-Adenosyl-L-homocysteine => S-Ribosyl-L-homocysteine. S-Adenosyl-L-homocysteine + H2O <=> S-Ribosyl-L-homocysteine + Adenine (R00194, EC 3.2.2.9). Catalysed by adenosylhomocysteine nucleosidase: mtnN (SAPIG1664).
(4) S-Ribosyl-L-homocysteine => L-Homocysteine. S-Ribosyl-L-homocysteine <=> (S)-4,5-Dihydroxypentane-2,3-dione + L-Homocysteine (R01291, EC 4.4.1.21). Catalysed by S-ribosylhomocysteine lyase: luxS (SAPIG2176).
(5) L-Homocysteine => L-Cystathionine. O-Acetyl-L-serine + L-Homocysteine <=> L-Cystathionine + Acetate (R10305, EC 2.5.1.134). Catalysed by cystathionine beta-synthase (O-acetyl-L-serine): SAPIG0525.
(6) L-Cystathionine <=> L-Cysteine. L-Cystathionine + H2O <=> L-Cysteine + Ammonia + 2-Oxobutanoate (R01001, EC 4.4.1.1). Catalysed by cystathionine gamma-lyase / homocysteine desulfhydrase: SAPIG0526.

Further reactions
* 5'-Methylthioadenosine => 5-Methylthio-D-ribose. 5'-Methylthioadenosine + H2O <=> Adenine + 5-Methylthio-D-ribose (R01401, EC 3.2.2.9). Catalysed by adenosylhomocysteine nucleosidase: mtnN.
* 5'-Methylthioadenosine => S-Methyl-5-thio-D-ribose 1-phosphate. 5'-Methylthioadenosine + Orthophosphate <=> Adenine + S-Methyl-5-thio-D-ribose 1-phosphate (R01402, EC 2.4.2.28). Catalysed by purine-nucleoside/S-methyl-5'-thioadenosine phosphorylase / adenosine deaminase: SAPIG1184.
* 4-Methylthio-2-oxobutanoic acid <=> L-Methionine. L-Glutamine + 4-Methylthio-2-oxobutanoic acid <=> 2-Oxoglutaramate + L-Methionine (R12507, EC 2.6.1.117). Catalysed by L-glutamine---4-(methylsulfanyl)-2-oxobutanoate aminotransferase: SAPIG2611.
* S-Adenosyl-L-methionine => S-Adenosyl-L-homocysteine. S-Adenosyl-L-methionine + DNA cytosine <=> S-Adenosyl-L-homocysteine + 5-Methylcytosine in DNA (R04858, EC 2.1.1.37). Catalysed by DNA (cytosine-5)-methyltransferase 1: SAPIG2546.
* L-Homoserine => O-Acetyl-L-homoserine. Acetyl-CoA + L-Homoserine <=> CoA + O-Acetyl-L-homoserine (R01776, EC 2.3.1.31). Catalysed by homoserine O-acetyltransferase/O-succinyltransferase: SAPIG0012.
* O-Acetyl-L-homoserine => L-Homocysteine. O-Acetyl-L-homoserine + Thiosulfate + Thioredoxin + H+ <=> L-Homocysteine + Sulfite + Thioredoxin disulfide + Acetate (R02026). Catalysed by cystathionine gamma-synthase: SAPIG0439.
* O-Acetyl-L-homoserine => L-Cystathionine. O-Acetyl-L-homoserine + L-Cysteine <=> L-Cystathionine + Acetate (R03217, EC 2.5.1.48). Catalysed by cystathionine gamma-synthase: SAPIG0439.
* O-Succinyl-L-homoserine => 2-Oxobutanoate. O-Succinyl-L-homoserine + H2O <=> 2-Oxobutanoate + Succinate + Ammonia (R00999, EC 2.5.1.48). Catalysed by cystathionine gamma-synthase: SAPIG0439.
* 2-Oxobutanoate <=> (S)-2-Aminobutanoate. (S)-2-Aminobutanoate + 2-Oxoglutarate <=> 2-Oxobutanoate + L-Glutamate (R10991, EC 2.6.1.42). Catalysed by branched-chain amino acid aminotransferase: ilvE (SAPIG0629).
* O-Succinyl-L-homoserine => L-Homocysteine. O-Succinyl-L-homoserine + Hydrogen sulfide <=> L-Homocysteine + Succinate (R01288, EC 2.5.1.48). Catalysed by cystathionine gamma-synthase: SAPIG0439.
* L-Cysteine <=> Pyruvate. L-Cysteine + H2O <=> Hydrogen sulfide + Pyruvate + Ammonia (R00782, EC 4.4.1.1, 4.4.1.13). Catalysed by cysteine-S-conjugate beta-lyase: SAPIG0438; cystathionine gamma-lyase / homocysteine desulfhydrase: SAPIG0526.
* Mercaptopyruvate => 3-Mercaptolactate. 3-Mercaptolactate + NAD+ <=> Mercaptopyruvate + NADH + H+ (R03104, EC 1.1.1.27). Catalysed by L-lactate dehydrogenase: SAPIG0252, SAPIG2650.
* L-Cystine => Thiocysteine. L-Cystine + H2O <=> Pyruvate + Ammonia + Thiocysteine (R02408, EC 4.4.1.1, 4.4.1.13). Catalysed by cysteine-S-conjugate beta-lyase: SAPIG0438; cystathionine gamma-lyase / homocysteine desulfhydrase: SAPIG0526.
* L-Serine => Dehydroalanine. L-Serine <=> Dehydroalanine + H2O (R00590, EC 4.3.1.17). Catalysed by L-serine dehydratase: sdaAA (SAPIG2581), sdaAB (SAPIG2582).
* 3-Phosphonooxypyruvate <=> 3-Phospho-D-glycerate. 3-Phospho-D-glycerate + NAD+ <=> 3-Phosphonooxypyruvate + NADH + H+ (R01513, EC 1.1.1.95). Catalysed by D-3-phosphoglycerate dehydrogenase / 2-oxoglutarate reductase: serA (SAPIG1776).
* O-Phospho-L-serine => L-Cysteine. O-Phospho-L-serine + Hydrogen sulfide <=> L-Cysteine + Orthophosphate (R07274, EC 2.5.1.47). Catalysed by cysteine synthase: cysK.
* L-Methionine S-oxide => L-Methionine. L-Methionine + Thioredoxin disulfide + H2O <=> L-Methionine S-oxide + Thioredoxin (R02025, EC 1.8.4.14). Catalysed by L-methionine (R)-S-oxide reductase: SAPIG1771.

Modules complete in this genome
* Cysteine biosynthesis, serine => cysteine (M00021)
* Methionine biosynthesis, aspartate => homoserine => methionine (M00017)
